juniperonate biosynthesis in Ectocarpus
Subsystem of 16bestgem Ectocarpus sp6 SP, a genome-scale metabolic model of Ectocarpus. It holds 4 reactions and 15 genes.

1. RXN-13441
   malonyl-CoA + α-linolenoyl-CoA + H+ → (11Z,14Z,17Z)-3-oxoicosatrienoyl-CoA + CoA + CO2  (cytosol)
   Genes: (Ecto_sp6_S_contig7_16107_1) or (Ecto_sp6_S_contig46_12608_1) or (Ecto_sp6_S_contig8_16982_1) or (Ecto_sp6_S_contig125_2408_1) or (Ecto_sp6_S_contig160_4620_1) or (Ecto_sp6_S_contig64_15270_1 and Ecto_sp6_S_contig302_9310_1) or (Ecto_sp6_S_contig86_17749_1) or (Ecto_sp6_S_contig46_12609_1)

2. RXN-12994
   (11Z,14Z,17Z)-3-oxoicosatrienoyl-CoA + NAD(P)H + H+ → (3R,11Z,14Z,17Z)-3-hydroxyicosatrienoyl-CoA + NAD(P)+  (cytosol)
   Genes: (Ecto_sp6_S_contig12_2148_1) or (Ecto_sp6_S_contig112_1558_1)

3. RXN-13001
   (3R,11Z,14Z,17Z)-3-hydroxyicosatrienoyl-CoA → (2E,11Z,14Z,17Z)-icosatetraenoyl-CoA + H2O  (cytosol)
   Genes: (Ecto_sp6_S_contig59_14518_1) or (Ecto_sp6_S_contig74_16507_1)

4. RXN-12997
   (2E,11Z,14Z,17Z)-icosatetraenoyl-CoA + NADH + H+ → (11Z,14Z,17Z)-icosatrienoyl-CoA + NAD+  (cytosol)
   Genes: (Ecto_sp6_S_contig12_2194_1) or (Ecto_sp6_S_contig16_4543_1)

Genes: Ecto_sp6_S_contig12_2148_1, Ecto_sp6_S_contig112_1558_1, Ecto_sp6_S_contig12_2194_1, Ecto_sp6_S_contig16_4543_1, Ecto_sp6_S_contig59_14518_1, Ecto_sp6_S_contig74_16507_1, Ecto_sp6_S_contig7_16107_1, Ecto_sp6_S_contig46_12608_1, Ecto_sp6_S_contig8_16982_1, Ecto_sp6_S_contig125_2408_1, Ecto_sp6_S_contig160_4620_1, Ecto_sp6_S_contig64_15270_1, Ecto_sp6_S_contig302_9310_1, Ecto_sp6_S_contig86_17749_1, Ecto_sp6_S_contig46_12609_1